Biosynthesis of vancomycin group antibiotics in Mycobacterium canettii CIPT 140070008
Subsystem of Path2Models BMID000000142729, a genome-scale metabolic model of Mycobacterium canettii CIPT 140070008. It holds 1 reaction and 2 genes.
The model assigns no subsystems; reactions are grouped by the KEGG pathway of their KEGG reaction, so a group may be only a fragment of its pathway. Arrows are two-way because the pipeline did not curate directions.

reaction | equation | compartment | EC | gene rule | PMID
dTDPglucose 4,6-hydro-lyase | H2O + dTDP-4-dehydro-6-deoxy-alpha-D-glucose ⇌ dTDP-alpha-D-glucose | intracellular | 4.2.1.46 | BN43_70132 or BN43_90296 | -